One subsystem of SRR9205939.asm1 (Gibbons-Lab/2021_microbiome_course_data), a genome-scale metabolic model of an organism or community that the file does not name: 9 reactions and 15 genes.
The model file names no subsystems; reactions are grouped by the subsystem or pathway that their identifiers have in BiGG, VMH, KEGG or MetaCyc, so a group may be only a fragment of its pathway.

reaction | equation | compartment | EC | gene rule | PMID
Alanine racemase | L-Alanine ⇌ D-Alanine | cytosol | 5.1.1.1 | k141_50_46 or k141_68_66 | -
L-alanine transaminase | 2-Oxoglutarate + L-Alanine ⇌ L-Glutamate + Pyruvate | cytosol | 2.6.1.2 | k141_28_26 or k141_34_34 or k141_56_85 | -
Aspartate transaminase | 2-Oxoglutarate + L-Aspartate ⇌ L-Glutamate + Oxaloacetate | cytosol | 2.6.1.1 | k141_28_26 or k141_34_34 or k141_37_90 or k141_56_85 or k141_81_13 | -
L-asparaginase | L-Asparagine + H2O → L-Aspartate + Ammonium | periplasm | 3.5.1.1, 3.5.1.38, 3.5.5.4 | k141_64_13 or k141_6_23 | -
L-asparaginase | L-Asparagine + H2O → L-Aspartate + Ammonium | cytosol | 3.5.1.1, 3.5.1.38, 3.5.5.4 | k141_28_38 or k141_52_66 or k141_64_13 or k141_6_23 | -
Asparagine synthase (glutamine-hydrolysing) | L-Aspartate + ATP + L-Glutamine + H2O → AMP + L-Asparagine + L-Glutamate + H+ + Diphosphate | cytosol | 6.3.5.4 | k141_52_66 or k141_87_194 | -
Asparagine synthetase | L-Aspartate + ATP + Ammonium → AMP + L-Asparagine + H+ + Diphosphate | cytosol | 6.3.1.1, 6.3.5.4 | k141_64_13 or k141_87_194 or k141_89_27 | -
L-aspartate oxidase | L-Aspartate + H2O + O2 → Hydrogen peroxide + Ammonium + Oxaloacetate | cytosol | 1.4.3.16, 1.4.3.2 | k141_3_24 | -
L-aspartase | L-Aspartate → Fumarate + Ammonium | cytosol | 4.3.1.1 | k141_64_15 | -

Genes: k141_50_46, k141_68_66, k141_28_26, k141_34_34, k141_56_85, k141_28_38, k141_52_66, k141_64_13, k141_6_23, k141_87_194, k141_89_27, k141_3_24, k141_64_15, k141_37_90, k141_81_13

Subsystem: Alanine and Aspartate Metabolism